One subsystem of EMBL GEMs Streptococcus massiliensis DSM 18628, a genome-scale metabolic model of Streptococcus massiliensis DSM 18628: 6 reactions and 4 genes.
The model file names no subsystems; reactions are grouped by the subsystem or pathway that their identifiers have in BiGG, VMH, KEGG or MetaCyc, so a group may be only a fragment of its pathway.

1. Methylglyoxal synthase, EC 4.2.3.3
   Dihydroxyacetone phosphate -> Methylglyoxal + Phosphate  (cytosol)
   Genes: WP_018372501.1 (can also be spontaneous)

2. Aldose reductase (methylglyoxal), EC 1.1.1.-
   H+ + Methylglyoxal + NADPH -> Acetol + NADP+  (cytosol)

3. D-Lactaldehyde:NAD+ 1-oxidoreductase, EC 1.1.1.79
   H+ + Methylglyoxal + NADH -> D-Lactaldehyde + NAD+  (cytosol)
   Genes: WP_018371638.1

4. Lacaldehyde reductase (R-propane-1,2-diol forming), EC 1.1.1.77
   H+ + D-Lactaldehyde + NADH <-> (R)-Propane-1,2-diol + NAD+  (cytosol)

5. Lactoylglutathione lyase, EC 4.4.1.5
   Reduced glutathione + Methylglyoxal -> (R)-S-Lactoylglutathione  (cytosol)
   Genes: WP_018371911.1

6. Hydroxyacylglutathione hydrolase, EC 3.1.2.6
   H2O + (R)-S-Lactoylglutathione -> Reduced glutathione + H+ + D-Lactate  (cytosol)
   Genes: WP_018372206.1

Subsystem: Methylglyoxal Metabolism